octanoyl-[acyl-carrier protein] biosynthesis (mitochondria, yeast) in an organism or community that the file does not name
Subsystem of bin_148 (David-Lee86/min-com-choc), a genome-scale metabolic model of an organism or community that the file does not name. It holds 12 reactions and 4 genes.

1. Acyl-[acyl-carrier-protein]:malonyl-[acyl-carrier-protein]
   an acetyl-[acp] + a malonyl-[acp] + H+ => a soluble [acyl-carrier protein] + an acetoacetyl-[acp] + CO2  (cytosol)
   Genes: bin_148_contig5_99779_101065_+

2. acetoacetyl-[acyl-carrier protein] reductase
   an acetoacetyl-[acp] + NADPH + H+ => a (3R)-3-hydroxybutanoyl-[acp] + NADP+  (cytosol)
   Genes: bin_148_contig5_98446_99189_+

3. (3R)-3-hydroxybutanoyl-[acyl-carrier-protein] hydratase
   a (3R)-3-hydroxybutanoyl-[acp] => H2O + a (2E)-but-2-enoyl-[acp]  (cytosol)
   Genes: bin_148_contig9_13988_14464_-

4. crotonyl-[acyl-carrier protein] reductase (NADP)
   a (2E)-but-2-enoyl-[acp] + NADPH + H+ => a butanoyl-[acp] + NADP+  (cytosol)
   Genes: bin_148_contig5_128443_129192_-

5. 3-oxo-hexanoyl-[acyl-carrier protein] synthase
   a butanoyl-[acp] + a malonyl-[acp] + H+ => a 3-oxohexanoyl-[acp] + CO2 + a soluble [acyl-carrier protein]  (cytosol)
   Genes: bin_148_contig5_99779_101065_+

6. 3-hydroxyhexanoyl-[acyl-carrier protein] reductase
   a 3-oxohexanoyl-[acp] + NADPH + H+ => a (3R)-3-hydroxyhexanoyl-[acp] + NADP+  (cytosol)
   Genes: bin_148_contig5_98446_99189_+

7. (3R)-3-Hydroxybutanoyl-[acyl-carrier-protein] hydro-lyase
   a (3R)-3-hydroxyhexanoyl-[acp] => a (2E)-hex-2-enoyl-[acp] + H2O  (cytosol)
   Genes: bin_148_contig9_13988_14464_-

8. trans hex-2-enoyl-[acp] reductase
   a (2E)-hex-2-enoyl-[acp] + NADPH + H+ => a hexanoyl-[acp] + NADP+  (cytosol)
   Genes: bin_148_contig5_128443_129192_-

9. 3-oxo-octanoyl-[acyl-carrier protein] synthase
   a hexanoyl-[acp] + a malonyl-[acp] + H+ => a 3-oxooctanoyl-[acp] + CO2 + a soluble [acyl-carrier protein]  (cytosol)
   Genes: bin_148_contig5_99779_101065_+

10. 3-oxo-octanoyl-[acyl-carrier protein] reductase
   a 3-oxooctanoyl-[acp] + NADPH + H+ => a (3R)-3-hydroxyoctanoyl-[acp] + NADP+  (cytosol)
   Genes: bin_148_contig5_98446_99189_+

11. (3R)-3-hydroxyoctanoyl-[acyl-carrier protein] hydro-lyase (oct-2-enoyl-[acyl-carrier protein]-forming)
   a (3R)-3-hydroxyoctanoyl-[acp] => a (2E)-oct-2-enoyl-[acp] + H2O  (cytosol)
   Genes: bin_148_contig9_13988_14464_-

12. trans oct-2-enoyl-[acyl-carrier protein] reductase
   a (2E)-oct-2-enoyl-[acp] + NADPH + H+ => an octanoyl-[acp] + NADP+  (cytosol)
   Genes: bin_148_contig5_128443_129192_-

Genes: bin_148_contig5_128443_129192_-, bin_148_contig5_99779_101065_+, bin_148_contig5_98446_99189_+, bin_148_contig9_13988_14464_-